inosine-5'-phosphatebiosynthesisII in an organism or community that the file does not name
Subsystem of PlantCoreMetabolism v2.0.0 (corihart/Thesis_code), a genome-scale metabolic model of an organism or community that the file does not name. It holds 5 reactions.

1. AIRCARBOXY-RXN:Phosphoribosylaminoimidazole carboxylase, EC 4.1.1.21
   H2CO3 + 0.46 5-PHOSPHORIBOSYL-5-AMINOIMIDAZOLE + 0.54 5-PHOSPHORIBOSYL-5-AMINOIMIDAZOLE => H2O + 0.88 PHOSPHORIBOSYL-CARBOXY-AMINOIMIDAZOLE + 0.34 H+ + 0.12 aPHOSPHORIBOSYL-CARBOXY-AMINOIMIDAZOLE  (plastid)

2. SAICARSYN-RXN:Phosphoribosylaminoimidazole-succinocarboxamide synthetase, EC 6.3.2.6
   0.1 aATP + L-ASPARTATE + 0.88 PHOSPHORIBOSYL-CARBOXY-AMINOIMIDAZOLE + 0.9 ATP + 0.12 aPHOSPHORIBOSYL-CARBOXY-AMINOIMIDAZOLE => P-RIBOSYL-4-SUCCCARB-AMINOIMIDAZOLE + 0.2 aADP + Pi + 0.8 ADP + 1.02 H+  (plastid)

3. AICARSYN-RXN:Adenylosuccinate lyase, EC 4.3.2.2
   P-RIBOSYL-4-SUCCCARB-AMINOIMIDAZOLE => Fumarate + AICAR  (plastid)

4. AICARTRANSFORM-RXN:Phosphoribosylaminoimidazolecarboxamide formyltransferase, EC 2.1.2.3
   10-FORMYL-THF + AICAR => Tetrahydrofolate + PHOSPHORIBOSYL-FORMAMIDO-CARBOXAMIDE  (plastid)

5. IMPCYCLOHYDROLASE-RXN:NIL, EC 3.5.4.10
   PHOSPHORIBOSYL-FORMAMIDO-CARBOXAMIDE => H2O + IMP  (plastid)